Valine Biosynthesis (SMP0394492, PW404682)

Organism: Fusobacterium nucleatum subsp. vincentii 3_1_27
Category: Metabolite Pathway / Metabolic
Propagated by homology from SMP0000832

Summary:
The pathway of valine biosynthesis starts with pyruvic acid interacting with a hydrogen ion through a acetolactate synthase / acetohydroxybutanoate synthase or a acetohydroxybutanoate synthase / acetolactate synthase resulting in the release of carbon dioxide and (S)-2-acetolactate. The latter compound then interacts with a hydrogen ion through an NADPH driven acetohydroxy acid isomeroreductase resulting in the release of a NADP and an (R) 2,3-dihydroxy-3-methylvalerate. The latter compound is then dehydrated by a dihydroxy acid dehydratase resulting in the release of water and isovaleric acid. Isovaleric acid interacts with an L-glutamic acid through a Valine Transaminase resulting in a oxoglutaric acid and an L-valine. L-valine is then transported into the periplasmic space through a L-valine efflux transporter.